SRR9221948.asm1 (Gibbons-Lab/2021_microbiome_course_data): Transport, Outer Membrane Porin
Organism: an organism or community that the file does not name
89 reactions and 7 genes.
The model file names no subsystems; reactions are grouped by the subsystem or pathway that their identifiers have in BiGG, VMH, KEGG or MetaCyc, so a group may be only a fragment of its pathway.

reaction | equation | compartment | EC | gene rule | PMID
3AMPtex: 3AMP transport via diffusion (extracellular to periplasm) | 3 AMP [extracellular space] ⇌ 3 AMP [periplasm] | several | - | - | -
3CMPtex: 3CMP transport via diffusion (extracellular to periplasm) | 3 CMP [extracellular space] ⇌ 3 CMP [periplasm] | several | - | - | -
3GMPtex: 3GMP transport via diffusion (extracellular to periplasm) | Guanosine 3 phosphate [extracellular space] ⇌ Guanosine 3 phosphate [periplasm] | several | - | - | -
3PEPTtex: LalaDgluMdap (tripeptide) transport via diffusion (extracellular to periplasm) | L-alanine-D-glutamate-meso-2,6-diaminoheptanedioate [extracellular space] ⇌ L-alanine-D-glutamate-meso-2,6-diaminoheptanedioate [periplasm] | several | - | - | -
3UMPtex: 3UMP transport via diffusion (extracellular to periplasm) | 3 UMP [extracellular space] ⇌ 3 UMP [periplasm] | several | - | - | -
4PEPTtex: LalaDgluMdapDala (pentapeptide) transport via diffusion (extracellular to periplasm) | L-alanine-D-glutamate-meso-2,6-diaminoheptanedioate-D-alanine [extracellular space] ⇌ L-alanine-D-glutamate-meso-2,6-diaminoheptanedioate-D-alanine [periplasm] | several | - | - | -
ACGAM1Ptex: N-acetyl-D-glucosamine 1-phosphate transport via diffusion (extracellular to periplasm) | N-Acetyl-D-glucosamine 1-phosphate [extracellular space] ⇌ N-Acetyl-D-glucosamine 1-phosphate [periplasm] | several | - | - | -
ADEtex: Adenine transport via diffusion (extracellular to periplasm) | Adenine [extracellular space] ⇌ Adenine [periplasm] | several | - | - | -
AEPtex: AEP transport via diffusion extracellular to periplasm | 2-Aminoethylphosphonate [extracellular space] ⇌ 2-Aminoethylphosphonate [periplasm] | several | - | - | -
ALAALAtex: D-alanyl-D-alanine (DalaDala) transport via diffusion (extracellular to periplasm) | D-Alanyl-D-alanine [extracellular space] ⇌ D-Alanyl-D-alanine [periplasm] | several | - | - | -
ALAtex: L-alanine transport via diffusion (extracellular to periplasm) | L-Alanine [extracellular space] ⇌ L-Alanine [periplasm] | several | - | - | -
ARBtex: L-arabinose transport via diffusion (extracellular to periplasm) | L-Arabinose [extracellular space] ⇌ L-Arabinose [periplasm] | several | - | - | -
ARGtex: L-arginine transport via diffusion (extracellular to periplasm) | L-Arginine [extracellular space] ⇌ L-Arginine [periplasm] | several | - | - | -
ASNtex: L-asparagine transport via diffusion (extracellular to periplasm) | L-Asparagine [extracellular space] ⇌ L-Asparagine [periplasm] | several | - | - | -
ASO3tex: Arsenite transport via diffusion (extracellular to periplasm) | Arsenite [extracellular space] ⇌ Arsenite [periplasm] | several | - | - | -
BUTtex: Butyrate transport via diffusion (extracellular to periplasm) | Butyrate (n-C4:0) [extracellular space] ⇌ Butyrate (n-C4:0) [periplasm] | several | - | - | -
CD2tex: Cadmium (Cd+2) transport via diffusion (extracellular to periplasm) | Cadmium [extracellular space] ⇌ Cadmium [periplasm] | several | - | - | -
CHLtex: Choline transport via diffusion (extracellular to periplasm) | Choline [extracellular space] ⇌ Choline [periplasm] | several | - | - | -
CLBtex: Cellobiose transport transport via diffusion extracellular to periplasm | Cellobiose [extracellular space] ⇌ Cellobiose [periplasm] | several | - | - | -
CMtex: Chloramphenicol transport via diffusion (extracellular to periplasm) | Chloramphenicol [extracellular space] ⇌ Chloramphenicol [periplasm] | several | - | - | -
CO2tex: CO2 transport via diffusion (extracellular to periplasm) | CO2 [extracellular space] ⇌ CO2 [periplasm] | several | - | none (spontaneous) | -
CRNtex: L-carnitine transport via diffusion (extracellular to periplasm) | L-Carnitine [extracellular space] ⇌ L-Carnitine [periplasm] | several | - | - | -
CYTDtex: Cytidine transport via diffusion (extracellular to periplasm) | Cytidine [extracellular space] ⇌ Cytidine [periplasm] | several | - | - | -
DARBtex: D-arabinose transport via diffusion (extracellular to periplasm) | D Arabinose [extracellular space] ⇌ D Arabinose [periplasm] | several | - | - | -
DCAtex: Decanoate transport via diffusion (extracellular to periplasm) | Decanoate (n-C10:0) [extracellular space] ⇌ Decanoate (n-C10:0) [periplasm] | several | - | - | -
DOXRBCNtex: Doxorubicin transport via diffusion (extracellular to periplasm) | Doxorubicin [extracellular space] ⇌ Doxorubicin [periplasm] | several | - | - | -
ETHAtex: Ethanolamine transport via diffusion (extracellular) | Ethanolamine [extracellular space] ⇌ Ethanolamine [periplasm] | several | - | - | -
FE2tex: Iron (II) transport via diffusion (extracellular to periplasm) | Fe2+ [extracellular space] ⇌ Fe2+ [periplasm] | several | - | k141_118_49 | -
FRUtex: D-fructose transport via diffusion (extracellular to periplasm) | D-Fructose [extracellular space] ⇌ D-Fructose [periplasm] | several | - | - | -
FUCtex: L-fucose transport via diffusion (extracellular to periplasm) | L-Fucose [extracellular space] ⇌ L-Fucose [periplasm] | several | - | - | -
FUSAtex: Fusidic acid transport via diffusion (extracellular to periplasm) | Fusidic acid [extracellular space] ⇌ Fusidic acid [periplasm] | several | - | - | -
G1Ptex: D-glucose 1-phosphate transport via diffusion | D-Glucose 1-phosphate [extracellular space] ⇌ D-Glucose 1-phosphate [periplasm] | several | - | - | -
G3PEtex: Glycero-3-phosphoethanolamine transport via diffusion (extracellular to periplasm) | Sn-Glycero-3-phosphoethanolamine [extracellular space] ⇌ Sn-Glycero-3-phosphoethanolamine [periplasm] | several | - | - | -
GALBDtex: Beta D-galactose transport via diffusion (extracellular to periplasm) | Beta D-Galactose [extracellular space] ⇌ Beta D-Galactose [periplasm] | several | - | - | -
GALCTtex: D-galactarte transport via diffusion (extracellular to periplasm) | D-Galactarate [extracellular space] ⇌ D-Galactarate [periplasm] | several | - | - | -
GALTtex: Galactitol transport via diffusion (extracellular to periplasm) | Galactitol [extracellular space] ⇌ Galactitol [periplasm] | several | - | - | -
GLCURtex: D-glucuronat transport via diffusion (extracellular to periplasm) | D-Glucuronate [extracellular space] ⇌ D-Glucuronate [periplasm] | several | - | - | -
GLNtex: L-glutamine transport via diffusion (extracellular to periplasm) | L-Glutamine [extracellular space] ⇌ L-Glutamine [periplasm] | several | - | - | -
GLYBtex: Glycine betaine transport via diffusion (extracellular to periplasm) | Glycine betaine [extracellular space] ⇌ Glycine betaine [periplasm] | several | - | - | -
GLYC2Ptex: Glycerol-2-phosphate transport via diffusion (extracellular to periplasm) | Glycerol 2-phosphate [extracellular space] ⇌ Glycerol 2-phosphate [periplasm] | several | - | - | -
GSNtex: Guanosine transport via diffusion (extracellular to periplasm) | Guanosine [extracellular space] ⇌ Guanosine [periplasm] | several | - | - | -
H2O2tex: Hydrogen peroxide transport via diffusion (external) | Hydrogen peroxide [extracellular space] ⇌ Hydrogen peroxide [periplasm] | several | - | none (spontaneous) | -
H2Otex: H2O transport via diffusion (extracellular to periplasm) | H2O [extracellular space] ⇌ H2O [periplasm] | several | - | k141_133_69 (can also be spontaneous) | -
H2Stex: H2s transport via diffusion (extracellular to periplasm) | Hydrogen sulfide [extracellular space] ⇌ Hydrogen sulfide [periplasm] | several | - | - | -
H2tex: Hydrogen transport via diffusion (extracellular to periplasm) | Hydrogen [extracellular space] ⇌ Hydrogen [periplasm] | several | - | k141_18_86 and k141_18_88 and k141_51_107 | -
HIStex: L-histidine transport via diffusion (extracellular to periplasm) | L-Histidine [extracellular space] ⇌ L-Histidine [periplasm] | several | - | - | -
HXAtex: Hexanoate transport via diffusion (extracellular to periplasm) | Hexanoate (n-C6:0) [extracellular space] ⇌ Hexanoate (n-C6:0) [periplasm] | several | - | - | -
HYXNtex: Hypoxanthine transport via diffusion (extracellular to periplasm) | Hypoxanthine [extracellular space] ⇌ Hypoxanthine [periplasm] | several | - | - | -
ILEtex: L-isoleucine transport via diffusion (extracellular to periplasm) | L-Isoleucine [extracellular space] ⇌ L-Isoleucine [periplasm] | several | - | - | -
INDOLEtex: Indole transport via diffusion (extracellular to periplasm) | Indole [extracellular space] ⇌ Indole [periplasm] | several | - | - | -
INSTtex: Inositol transport via diffusion (extracellular to periplasm) | Myo-Inositol [extracellular space] ⇌ Myo-Inositol [periplasm] | several | - | - | -
LALALGLUtex: L-alanyl-L-glutamate transport via diffusion (extracellular to periplasm) | L-alanine-L-glutamate [extracellular space] ⇌ L-alanine-L-glutamate [periplasm] | several | - | - | -
LCTStex: Lactose transport via diffusion (extracellular to periplasm) | Lactose [extracellular space] ⇌ Lactose [periplasm] | several | - | - | -
LYXtex: L-Lyxose transport via diffusion (extracellular to periplasm) | L-Lyxose [extracellular space] ⇌ L-Lyxose [periplasm] | several | - | - | -
MANtex: D-mannose transport via diffusion (extracellular to periplasm) | D-Mannose [extracellular space] ⇌ D-Mannose [periplasm] | several | - | - | -
MEOHtex: Methanol transport via diffusion (extracellular to periplasm) | Methanol [extracellular space] ⇌ Methanol [periplasm] | several | - | none (spontaneous) | -
METtex: L-methionine transport via diffusion (extracellular to periplasm) | L-Methionine [extracellular space] ⇌ L-Methionine [periplasm] | several | - | - | -
MG2tex: Magnesium (Mg+2) transport via diffusion (extracellular to periplasm) | Magnesium [extracellular space] ⇌ Magnesium [periplasm] | several | - | k141_149_20 | -
NH4tex: Ammonia transport via diffusion (extracellular to periplasm) | Ammonium [extracellular space] ⇌ Ammonium [periplasm] | several | - | none (spontaneous) | -
NO2tex: Nitrite transport via diffusion (extracellular to periplasm) | Nitrite [extracellular space] ⇌ Nitrite [periplasm] | several | - | - | -
NO3tex: Nitrate transport via diffusion (extracellular to periplasm) | Nitrate [extracellular space] ⇌ Nitrate [periplasm] | several | - | - | -
O2tex: Oxygen transport via diffusion (extracellular to periplasm) | O2 [extracellular space] ⇌ O2 [periplasm] | several | - | none (spontaneous) | -
OCTAtex: Octanoate transport via diffusion (extracellular to periplasm) | Octanoate (n-C8:0) [extracellular space] ⇌ Octanoate (n-C8:0) [periplasm] | several | - | - | -
ORNtex: Ornithine transport via diffusion (extracellular to periplasm) | Ornithine [extracellular space] ⇌ Ornithine [periplasm] | several | - | - | -
PACALDtex: Phenethylacetaldehyde transport via diffusion (extracellular to periplasm) | Phenylacetaldehyde [extracellular space] ⇌ Phenylacetaldehyde [periplasm] | several | - | - | -
PEAMNtex: Phenethylamine transport via diffusion (extracellular to periplasm) | Phenethylamine [extracellular space] ⇌ Phenethylamine [periplasm] | several | - | - | -
PROGLYtex: L-Prolinylglycine transport via diffusion (extracellular to periplasm) | L-Prolinylglycine [extracellular space] ⇌ L-Prolinylglycine [periplasm] | several | - | - | -
PROtex: L-proline transport via diffusion (extracellular to periplasm) | L-Proline [extracellular space] ⇌ L-Proline [periplasm] | several | - | - | -
PSERtex: Phospho-L-serine transport via diffusion (extracellular to periplasm) | O-Phospho-L-serine [extracellular space] ⇌ O-Phospho-L-serine [periplasm] | several | - | - | -
PTRCtex: Putrescine transport via diffusion (extracellular to periplasm) | Putrescine [extracellular space] ⇌ Putrescine [periplasm] | several | - | - | -
R5Ptex: Ribose 5-phosphate transport via diffusion (extracellular to periplasm) | Alpha-D-Ribose 5-phosphate [extracellular space] ⇌ Alpha-D-Ribose 5-phosphate [periplasm] | several | - | - | -
RMNtex: L-rhamnose transport via diffusion (extracellular to periplasm) | L-Rhamnose [extracellular space] ⇌ L-Rhamnose [periplasm] | several | - | - | -
SALCHSXtex: Salmochelin SX via diffusion extracellular to periplasm | Salmochelin-SX [extracellular space] ⇌ Salmochelin-SX [periplasm] | several | - | - | -
SBTtex: D-sorbitol transport via diffusion (extracellular to periplasm) | D-Sorbitol [extracellular space] ⇌ D-Sorbitol [periplasm] | several | - | - | -
SELtex: Selenate transport via diffusion (extracellular to periplasm) | Selenate [extracellular space] ⇌ Selenate [periplasm] | several | - | - | -
SLNTtex: Selenite transport via diffusion (extracellular to periplasm) | Selenite [extracellular space] ⇌ Selenite [periplasm] | several | - | - | -
SO3tex: Sulfite transport via diffusion (extracellular to periplasm) | Sulfite [extracellular space] ⇌ Sulfite [periplasm] | several | - | - | -
SO4tex: Sulfate transport via diffusion (extracellular to periplasm) | Sulfate [extracellular space] ⇌ Sulfate [periplasm] | several | - | k141_22_125 | -
SUCRtex: Sucrose transport transport via diffusion (extracellular to periplasm) | Sucrose [extracellular space] ⇌ Sucrose [periplasm] | several | - | - | -
THMDtex: Thymidine transport via diffusion (extracellular to periplasm) | Thymidine [extracellular space] ⇌ Thymidine [periplasm] | several | - | - | -
THRPtex: Phospho-L-threonine transport via diffusion (extracellular to periplasm) | L-Threonine O-3-phosphate [extracellular space] ⇌ L-Threonine O-3-phosphate [periplasm] | several | - | - | -
TREtex: Trehalose transport via diffusion (extracellular to periplasm) | Trehalose [extracellular space] ⇌ Trehalose [periplasm] | several | - | - | -
TSULtex: Thiosulfate transport via diffusion (extracellular to periplasm) | Thiosulfate [extracellular space] ⇌ Thiosulfate [periplasm] | several | - | - | -
TTRCYCtex: Tetracycline transport via diffusion (extracellular to periplasm) | Tetracycline [extracellular space] ⇌ Tetracycline [periplasm] | several | - | - | -
UMPtex: UMP transport via diffusion (extracellular to periplasm) | UMP [extracellular space] ⇌ UMP [periplasm] | several | - | - | -
URAtex: Uracil transport via diffusion (extracellular to periplasm) | Uracil [extracellular space] ⇌ Uracil [periplasm] | several | - | - | -
VALtex: L-valine transport via diffusion (extracellular to periplasm) | L-Valine [extracellular space] ⇌ L-Valine [periplasm] | several | - | - | -
XANtex: Xanthine transport via diffusion (extracellular to periplasm) | Xanthine [extracellular space] ⇌ Xanthine [periplasm] | several | - | - | -
XYLtex: D-xylose transport via diffusion (extracellular to periplasm) | D-Xylose [extracellular space] ⇌ D-Xylose [periplasm] | several | - | - | -

Genes: k141_118_49, k141_133_69, k141_18_86, k141_18_88, k141_51_107, k141_149_20, k141_22_125